KBase model GCF_000021885.1: D-Glutamine and D-glutamate metabolism
Organism: Glaesserella parasuis SH0165
3 reactions and 3 genes.
The model file names no subsystems; reactions are grouped by the subsystem or pathway that their identifiers have in BiGG, VMH, KEGG or MetaCyc, so a group may be only a fragment of its pathway.

1. UDP-N-acetylmuramate:L-alanine ligase (ADP-forming) (rxn02286_c0), EC 6.3.2.8
   ATP + L-Alanine + UDP-MurNAc → ADP + Phosphate + H+ + UDP-N-acetylmuramoyl-L-alanine  (cytosol)
   Genes: HAPS_RS00600

2. UDP-N-acetylmuramoyl-L-alanine:D-glutamate ligase(ADP-forming) (rxn02008_c0), EC 6.3.2.9
   ATP + D-Glutamate + UDP-N-acetylmuramoyl-L-alanine → ADP + Phosphate + H+ + UDP-N-acetylmuramoyl-L-alanyl-D-glutamate  (cytosol)
   Genes: HAPS_RS00585

3. glutamate racemase (rxn00193_c0), EC 5.1.1.3
   L-Glutamate ⇌ D-Glutamate  (cytosol)
   Genes: HAPS_RS09140

Genes: HAPS_RS00600, HAPS_RS00585, HAPS_RS09140